Transport in Enterococcus faecium
Subsystem of 1352.8996 (emmamglass/PATHGENN), a genome-scale metabolic model of Enterococcus faecium. It holds 34 reactions.
The model file names no subsystems; reactions are grouped by the subsystem or pathway that their identifiers have in BiGG, VMH, KEGG or MetaCyc, so a group may be only a fragment of its pathway.

- Co2+ [extracellular] -> Co2+ [cytosol]. cobalt (Co+2) transport via diffusion (extracellular to periplasm), no gene assigned.
- Folate [extracellular] -> Folate [cytosol]. Folate Transport (Plasma Membrane), no gene assigned.
- Ca2+ [extracellular] -> Ca2+ [cytosol]. calcium (Ca+2) transport via diffusion (extracellular to periplasm), no gene assigned.
- BIOT [extracellular] -> BIOT [cytosol]. TRANS-RXN0-240.cp, no gene assigned.
- L-Leucine [extracellular] + Na+ [extracellular] -> Na+ [cytosol] + L-Leucine [cytosol]. L-Leucine Transport In Via Sodium Symport, no gene assigned.
- Mg [extracellular] -> Mg [cytosol]. magnesium transport in/out via permease (no H+) (EC 1.A.35.-.-), no gene assigned.
- L-Histidine [extracellular] -> L-Histidine [cytosol]. L-histidine transport via diffusion (extracellular to periplasm), no gene assigned.
- Cytosine [extracellular] -> Cytosine [cytosol]. cytosine transport via diffusion (extracellular to periplasm), no gene assigned.
- L-Isoleucine [extracellular] -> L-Isoleucine [cytosol]. L-isoleucine transport via diffusion (extracellular to periplasm), no gene assigned.
- L-Proline [extracellular] + L-Glutamate [extracellular] -> L-Glutamate [cytosol] + L-Proline [cytosol]. -, no gene assigned.
- Phosphate [extracellular] -> Phosphate [cytosol]. phosphate transport via diffusion (extracellular to periplasm), no gene assigned.
- Thyminose [extracellular] -> Thyminose [cytosol]. Trans-Rxnavi-26433.Ce.Brachyexp.2-Deoxyribose_2-Deoxyribose, no gene assigned.
- L-Lysine [extracellular] -> L-Lysine [cytosol]. Trans-Rxnbwi-115362.Ce.Maizeexp.Lys_Lys, no gene assigned.
- Mn2+ [extracellular] -> Mn2+ [cytosol]. manganese transport in via permease (no H+), no gene assigned.
- Cl- [extracellular] -> Cl- [cytosol]. chloride (Cl-1) transport via diffusion (extracellular to periplasm), no gene assigned.
- L-Tryptophan [extracellular] -> L-Tryptophan [cytosol]. tryptophan uptake, no gene assigned.
- L-Cysteine [extracellular] -> L-Cysteine [cytosol]. L-cysteine transport via diffusion (extracellular to periplasm), no gene assigned.
- L-Leucine [extracellular] -> L-Leucine [cytosol]. L-leucine transport via diffusion (extracellular to periplasm), no gene assigned.
- L-Tyrosine [extracellular] -> L-Tyrosine [cytosol]. L-tyrosine transport via diffusion (extracellular to periplasm), no gene assigned.
- Nicotinamide [extracellular] -> Nicotinamide [cytosol]. Nicotinamide Transport, no gene assigned.
- H2O [cytosol] + ATP [cytosol] + Pyridoxol [extracellular] -> ADP [cytosol] + Phosphate [cytosol] + H+ [cytosol] + Pyridoxol [cytosol]. Pyridoxine active transporter, no gene assigned.
- HYXN [extracellular] -> HYXN [cytosol]. Hypoxanthine transport (periplasm), no gene assigned.
- Riboflavin [extracellular] -> Riboflavin [cytosol]. Riboflavin permease, no gene assigned.
- K+ [extracellular] -> K+ [cytosol]. Potassium uptake (EC 1.A.1.-.-), no gene assigned.
- L-Methionine [extracellular] -> L-Methionine [cytosol]. L-methionine transport via diffusion (extracellular to periplasm), no gene assigned.
- L-Arginine [extracellular] -> L-Arginine [cytosol]. L-arginine transport via diffusion (extracellular to periplasm), no gene assigned.
- L-Threonine [extracellular] -> L-Threonine [cytosol]. L-threonine transport via diffusion (extracellular to periplasm), no gene assigned.
- L-Glutamine [extracellular] -> L-Glutamine [cytosol]. L-glutamine transport via diffusion (extracellular to periplasm), no gene assigned.
- L-Serine [extracellular] -> L-Serine [cytosol]. L-serine transport via diffusion (extracellular to periplasm), no gene assigned.
- L-Asparagine [extracellular] -> L-Asparagine [cytosol]. Trans-Rxnbwi-115362.Ce.Maizeexp.Asn_Asn, no gene assigned.
- L-Phenylalanine [extracellular] -> L-Phenylalanine [cytosol]. L-phenylalanine transport via diffusion (extracellular to periplasm), no gene assigned.
- Glycine [extracellular] -> Glycine [cytosol]. Trans-Rxnbwi-115362.Ce.Maizeexp.Gly_Gly, no gene assigned.
- L-Valine [extracellular] -> L-Valine [cytosol]. Trans-Rxnbwi-115362.Ce.Maizeexp.Val_Val, no gene assigned.
- D-Glucose [extracellular] -> D-Glucose [cytosol]. glucose transport via diffusion (extracellular to periplasm), no gene assigned.